One subsystem of Campylobacter_jejuni_subsp._jejuni_CF93-6_SEED_model (yw595/SEED), a genome-scale metabolic model of Campylobacter jejuni subsp. jejuni: 7 reactions and 7 genes.

1. N-Succinyl-LL-2,6-diaminoheptanedioate amidohydrolase, EC 3.5.1.18
   H2O + N-Succinyl-L-2,6-diaminopimelate <=> Succinate + LL-2,6-Diaminopimelate  (cytosol)
   Genes: peg.1045

2. LL-2,6-Diaminoheptanedioate 2-epimerase, EC 5.1.1.7
   LL-2,6-Diaminopimelate <=> meso-2,6-Diaminopimelate  (cytosol)
   Genes: peg.1592

3. meso-2,6-Diaminoheptanedioate carboxy-lyase, EC 4.1.1.20
   H+ + meso-2,6-Diaminopimelate => CO2 + L-Lysine  (cytosol)
   Genes: peg.598

4. Succinyl-CoA:2,3,4,5-tetrahydropyridine-2,6-dicarboxylate, EC 2.3.1.117
   H2O + Succinyl-CoA + tetrahydrodipicolinate <=> CoA + N-Succinyl-L-2-amino-6-oxopimelate  (cytosol)
   Genes: peg.1520

5. N-Succinyl-L-2,6-diaminoheptanedioate:2-ocoglytarate, EC 2.6.1.17
   2-Oxoglutarate + N-Succinyl-L-2,6-diaminopimelate <=> L-Glutamate + N-Succinyl-L-2-amino-6-oxopimelate  (cytosol)
   Genes: peg.1358

6. 2,3,4,5-Tetrahydrodipicolinate:NADP+ oxidoreductase, EC 1.3.1.26
   NADP + tetrahydrodipicolinate <=> NADPH + H+ + Dihydrodipicolinate  (cytosol)
   Genes: peg.1333

7. L-Aspartate-4-semialdehyde hydro-lyase (adding pyruvate and, EC 4.2.1.52
   Pyruvate + L-Aspartate4-semialdehyde => 2 H2O + H+ + Dihydrodipicolinate  (cytosol)
   Genes: peg.919

Genes: peg.1045, peg.1520, peg.1333, peg.598, peg.1358, peg.1592, peg.919

Subsystem: Lysine Biosynthesis DAP Pathway